One subsystem of Path2Models BMID000000141760, a genome-scale metabolic model of Escherichia coli (strain ATCC 8739 / DSM 1576 / Crooks): 8 reactions and 8 genes.
The model assigns no subsystems; reactions are grouped by the KEGG pathway of their KEGG reaction, so a group may be only a fragment of its pathway. Arrows are two-way because the pipeline did not curate directions.

- CoA + OPC4-3-ketoacyl-CoA ⇌ acetyl-CoA(4-) + jasmonoyl-CoA in the intracellular. R07899 (EC 2.3.1.16), encoded by EcolC_1311 or EcolC_4165 or MetaCyc_GI3G_1349_MONOMER or MetaCyc_GI3G_2304_MONOMER.
- CoA + OPC6-3-ketoacyl-CoA ⇌ acetyl-CoA(4-) + OPC4-CoA in the intracellular. R07895 (EC 2.3.1.16), encoded by EcolC_1311 or EcolC_4165 or MetaCyc_GI3G_1349_MONOMER or MetaCyc_GI3G_2304_MONOMER.
- CoA + OPC8-3-ketoacyl-CoA ⇌ acetyl-CoA(4-) + OPC6-CoA in the intracellular. R07891 (EC 2.3.1.16), encoded by EcolC_1311 or EcolC_4165 or MetaCyc_GI3G_1349_MONOMER or MetaCyc_GI3G_2304_MONOMER.
- alpha-linolenate + 1-acylglycerophosphocholine ⇌ a 1,2-diacyl-sn-glycero-3-phosphocholine + H2O in the intracellular. R07859 (EC 3.1.1.4), encoded by EcolC_4187.
- 2-acylglycerophosphocholine + alpha-linolenate ⇌ a 1,2-diacyl-sn-glycero-3-phosphocholine + H2O in the intracellular. R07860 (EC 3.1.1.32), encoded by EcolC_4187.
- H2O + OPC4-trans-2-enoyl-CoA ⇌ OPC4-3-hydroxyacyl-CoA in the intracellular. R07897 (EC 4.2.1.17, 4.2.1.74), encoded by MetaCyc_GI3G_2307_MONOMER or MetaCyc_GI3G_2314_MONOMER or MetaCyc_GI3G_3889_MONOMER.
- H2O + OPC8-trans-2-enoyl-CoA ⇌ OPC8-3-hydroxyacyl-CoA in the intracellular. R07889 (EC 4.2.1.17, 4.2.1.74), encoded by MetaCyc_GI3G_2307_MONOMER or MetaCyc_GI3G_2314_MONOMER or MetaCyc_GI3G_3889_MONOMER.
- H2O + OPC6-trans-2-enoyl-CoA ⇌ OPC6-3-hydroxyacyl-CoA in the intracellular. R07893 (EC 4.2.1.17, 4.2.1.74), encoded by MetaCyc_GI3G_2307_MONOMER or MetaCyc_GI3G_2314_MONOMER or MetaCyc_GI3G_3889_MONOMER.

Genes: EcolC_1311, EcolC_4165, MetaCyc_GI3G_1349_MONOMER, MetaCyc_GI3G_2304_MONOMER, EcolC_4187, MetaCyc_GI3G_2307_MONOMER, MetaCyc_GI3G_2314_MONOMER, MetaCyc_GI3G_3889_MONOMER

Subsystem: alpha-Linolenic acid metabolism